Phenylalanine metabolism in Caldilinea aerophila (strain DSM 14535 / JCM 11387 / NBRC 104270 / STL-6-O1)
Subsystem of Path2Models BMID000000141907, a genome-scale metabolic model of Caldilinea aerophila (strain DSM 14535 / JCM 11387 / NBRC 104270 / STL-6-O1). It holds 15 reactions and 12 genes.
The model assigns no subsystems; reactions are grouped by the KEGG pathway of their KEGG reaction, so a group may be only a fragment of its pathway. Arrows are two-way because the pipeline did not curate directions.

reaction | equation | compartment | EC | gene rule | PMID
MNXR4073_i: Phenylacetate:CoA ligase | diphosphate(3-) + AMP + phenylacetyl-CoA(4-) <=> CoA + ATP + phenylacetate | intracellular | 6.2.1.-, 6.2.1.30 | CLDAP_21290 | -
MNXR706_i: 2-phenylacetamide amidohydrolase | H(+) + H2O + 2-phenylacetamide <=> H(+) + NH4(+) + phenylacetate | intracellular | 3.5.1.4 | CLDAP_08410 | -
MNXR7121_i: L-phenylalanine:NAD+ oxidoreductase (deaminating) | H2O + NAD(+) + L-phenylalanine <=> H(+) + NADH(2-) + NH4(+) + keto-phenylpyruvate | intracellular | 1.4.1.20, 1.4.1.9 | CLDAP_09290 or CLDAP_22110 or CLDAP_36640 | -
MNXR1169_i: trans-cinnamate,NADH:oxygen oxidoreductase (2,3-hydroxylating) | H(+) + NADH(2-) + dioxygen + (2E)-3-phenylprop-2-enoate <=> (2E)-3-(cis-5,6-dihydroxycyclohexa-1,3-dien-1-yl)prop-2-enoate + NAD(+) | intracellular | 1.14.12.19 | CLDAP_20390 | -
MNXR4410_i: 3-phenylpropanoate,NADH:oxygen oxidoreductase (2,3-hydroxylating) | H(+) + NADH(2-) + 3-phenylpropionate + dioxygen <=> 3-(cis-5,6-dihydroxycyclohexa-1,3-dienyl)propanoate + NAD(+) | intracellular | 1.14.12.19 | CLDAP_20390 | -
MNXR353_i: acetaldehyde:NAD+ oxidoreductase (CoA-acetylating) | H(+) + NADH(2-) + acetyl-CoA(4-) <=> CoA + acetaldehyde + NAD(+) | intracellular | 1.2.1.10 | CLDAP_40970 | -
MNXR2997_i: 4-hydroxy-2-oxopentanoate pyruvate-lyase (acetaldehyde-forming) | pyruvate + acetaldehyde <=> 4-hydroxy-2-oxopentanoate | intracellular | 4.1.3.39 | CLDAP_40960 | -
MNXR3976_i: R02601 | H2O + 2-Hydroxy-2,4-pentadienoate <=> 4-hydroxy-2-oxopentanoate | intracellular | 4.2.1.-, 4.2.1.80 | CLDAP_40920 | -
MNXR10200_i: L-Phenylalanine:oxygen oxidoreductase (deaminating) | H2O + dioxygen + L-phenylalanine <=> NH4(+) + keto-phenylpyruvate + hydrogen peroxide | intracellular | 1.4.3.2 | CLDAP_09290 or CLDAP_22110 or CLDAP_36640 | -
MNXR32168_i: L-Phenylalanine:2-oxoglutarate aminotransferase | 2-oxoglutarate + L-phenylalanine <=> keto-phenylpyruvate + L-glutamate | intracellular | 2.6.1.1, 2.6.1.24, 2.6.1.42, 2.6.1.5, 2.6.1.57, 2.6.1.58, 2.6.1.60, 2.6.1.7, 2.6.1.9 | CLDAP_22110 or CLDAP_36640 or CLDAP_09290 | -
MNXR8072_i: L-phenylalanine:pyruvate aminotransferase | pyruvate + L-phenylalanine <=> keto-phenylpyruvate + L-alanine zwitterion | intracellular | 2.6.1.58 | CLDAP_09290 or CLDAP_22110 or CLDAP_36640 | -
MNXR59176_i: L-Phenylalanine:oxygen 2-oxidoreductase (decarboxylating) | dioxygen + L-phenylalanine <=> CO(2) + 2-phenylacetamide | intracellular | 1.11.1.21, 1.11.1.7 | CLDAP_32520 | -
MNXR19039_i: 2-(1,2-epoxy-1,2-dihydrophenyl)acetyl-CoA isomerase | oxepin-CoA <=> 2-(1,2-epoxy-1,2-dihydrophenyl)acetyl-CoA | intracellular | 5.3.3.18 | CLDAP_01390 | -
MNXR61240_i: R09839 | CoA + 3-oxo-5,6-dehydrosuberyl-CoA <=> acetyl-CoA(4-) + 2,3-didehydroadipoyl-CoA | intracellular | - | CLDAP_01390 | -
MNXR60329_i: (3S)-3-hydroxyacyl-CoA hydro-lyase | H2O + 2,3-didehydroadipoyl-CoA <=> 3-hydroxyadipyl-CoA | intracellular | 4.2.1.17 | CLDAP_07100 | -